One subsystem of AGORA2 Staphylococcus aureus M0547, a genome-scale metabolic model of Staphylococcus aureus M0547, version 2.01: 23 reactions and 14 genes.

1. Carbamoyl-Phosphate Synthase (Glutamine-Hydrolysing), EC 6.3.5.5
   2 ATP + L-glutamine + H2O + Bicarbonate => 2 ADP + Carbamoyl phosphate + L-glutamate + 2 H+ + phosphate  (cytosol)
   Genes: 1158686.3.1936_4.peg or 1158686.3.1937_1.peg
   Rhea 18636; KEGG R00575; MetaNetX MNXR96485

2. aspartate carbamoyltransferase, EC 2.1.3.2
   L-aspartate + Carbamoyl phosphate => N-Carbamoyl-L-aspartate + H+ + phosphate  (cytosol)
   Genes: 1158686.3.1934_5.peg
   Rhea 20016; KEGG R01397; MetaNetX MNXR96080

3. Dihydroorotase, EC 3.5.2.3
   (S)-dihydroorotate + H2O <=> N-Carbamoyl-L-aspartate + H+  (cytosol)
   Genes: 1158686.3.1935_6.peg
   Rhea 24299; KEGG R01993; MetaNetX MNXR97428

4. CTP Synthase (Glutamine), EC 6.3.4.2
   ATP + L-glutamine + H2O + UTP => ADP + CTP + L-glutamate + 2 H+ + phosphate  (cytosol)
   Genes: 1158686.3.192_19.peg
   Rhea 26429; KEGG R00573; MetaNetX MNXR96945

5. dihydoorotic acid dehydrogenase (quinone8), EC 1.3.5.2
   (S)-dihydroorotate + Ubiquinone-8 => Orotate + Ubiquinol-8  (cytosol)
   Genes: 1158686.3.646_12.peg
   MetaNetX MNXR68704

6. Orotidine-5-phosphate pyrophosphate phosphoribosyltransferase, EC 2.4.2.10
   Orotate + 5-Phospho-alpha-D-ribose 1-diphosphate => Orotidine 5-phosphate + Diphosphate  (cytosol)
   Genes: 1158686.3.1939_13.peg
   MetaNetX MNXR69599

7. Orotidine-5-Phosphate Decarboxylase, EC 4.1.1.23
   H+ + Orotidine 5-phosphate => CO2 + UMP  (cytosol)
   Genes: 1158686.3.1938_14.peg
   Rhea 11599; KEGG R00965; MetaNetX MNXR102190

8. dihydroorotic acid (menaquinone-8), EC 1.3.5.2
   (S)-dihydroorotate + Menaquinone 8 => Menaquinol 8 + Orotate  (cytosol)
   Genes: 1158686.3.646_12.peg
   MetaNetX MNXR26702

9. Uridine Kinase (ATP:Uridine), EC 2.7.1.213, 2.7.1.48
   ATP + Uridine => ADP + H+ + UMP  (cytosol)
   Genes: U1U_RS16115
   KEGG R00964; MetaNetX MNXR105162

10. cytidine kinase (dCTP:Cytidine), EC 2.7.1.48
   Cytidine + dCTP => CMP + dCDP + H+  (cytosol)
   Genes: U1U_RS16115
   MetaNetX MNXR73903

11. cytidine kinase (dUTP:Cytidine), EC 2.7.1.48
   Cytidine + dUTP => CMP + dUDP + H+  (cytosol)
   Genes: U1U_RS16115
   MetaNetX MNXR73904

12. cytidine kinase (dATP:Cytidine), EC 2.7.1.48
   Cytidine + dATP => CMP + dADP + H+  (cytosol)
   Genes: U1U_RS16115
   MetaNetX MNXR59265

13. cytidine kinase (dGTP:Cytidine), EC 2.7.1.48
   Cytidine + dGTP => CMP + dGDP + H+  (cytosol)
   Genes: U1U_RS16115
   MetaNetX MNXR73843

14. cytidine kinase (dTTP:Cytidine), EC 2.7.1.48
   Cytidine + dTTP => CMP + dTDP + H+  (cytosol)
   Genes: U1U_RS16115
   MetaNetX MNXR73844

15. uridine kinase (GTP:Uridine), EC 2.7.1.48
   GTP + Uridine => GDP + H+ + UMP  (cytosol)
   Genes: U1U_RS16115
   KEGG R00968; MetaNetX MNXR105163

16. uridine kinase (ITP:Uridine), EC 2.7.1.48
   ITP(3-) + Uridine => H+ + IDP(3-) + UMP  (cytosol)
   Genes: U1U_RS16115
   KEGG R00970; MetaNetX MNXR105164

17. uridine kinase (UTP:Uridine), EC 2.7.1.48
   Uridine + UTP => H+ + UDP + UMP  (cytosol)
   Genes: U1U_RS16115
   MetaNetX MNXR73712

18. uridine kinase (dCTP:Uridine), EC 2.7.1.48
   dCTP + Uridine => dCDP + H+ + UMP  (cytosol)
   Genes: U1U_RS16115
   MetaNetX MNXR73895

19. uridine kinase (dUTP:Uridine), EC 2.7.1.48
   dUTP + Uridine => dUDP + H+ + UMP  (cytosol)
   Genes: U1U_RS16115
   MetaNetX MNXR73896

20. uridine kinase (dATP:Uridine), EC 2.7.1.48
   dATP + Uridine => dADP + H+ + UMP  (cytosol)
   Genes: U1U_RS16115
   MetaNetX MNXR59266

21. uridine kinase (dGTP:Uridine), EC 2.7.1.48
   dGTP + Uridine => dGDP + H+ + UMP  (cytosol)
   Genes: U1U_RS16115
   MetaNetX MNXR73814

22. uridine kinase (dTTP:Uridine), EC 2.7.1.48
   dTTP + Uridine => dTDP + H+ + UMP  (cytosol)
   Genes: U1U_RS16115
   MetaNetX MNXR73845

23. yUMP synthetase, EC 4.2.1.70
   alpha-D-Ribose 5-phosphate + uracil <=> H2O + Pseudouridine 5-phosphate  (cytosol)
   Genes: (U1U_RS14125 and U1U_RS05510) or (unknown gene and U1U_RS16765 and unknown gene and U1U_RS15535 and U1U_RS13755 and unknown gene)
   MetaNetX MNXR70083

Subsystem: Pyrimidine synthesis